2-methylcitrate cycle I in an organism or community that the file does not name
Subsystem of B_producta (DriesClose/Validation-PaRMMoSaHN), a genome-scale metabolic model of an organism or community that the file does not name. It holds 4 reactions and 1 gene.

1. Propanoate:CoA ligase (AMP-forming) (rxn00674_c0), EC 6.2.1.17
   ATP + CoA + Propionate -> PPi + H+ + AMP + Propionyl-CoA  (cytosol)

2. propanoyl-CoA:oxaloacetate C-propanoyltransferase (thioester-hydrolysing, 1-carboxyethyl-forming) (rxn00679_c0), EC 2.3.3.5, 4.1.3.31
   H2O + Oxaloacetate + Propionyl-CoA -> H+ + CoA + 2-Methylcitrate  (cytosol)
   Genes: OCPOBL_02430

3. ATP:propanoate adenylyltransferase (rxn00986_c0), EC 6.2.1.17
   ATP + Propionate -> PPi + Propionyladenylate  (cytosol)

4. Propionyladenylate:CoA propionyltransferase (rxn00675_c0), EC 6.2.1.17
   CoA + Propionyladenylate -> H+ + AMP + Propionyl-CoA  (cytosol)